lipoate salvage II in an organism or community that the file does not name
Subsystem of GCA_900200035.1 (dienerlab/2026_strain_course), a genome-scale metabolic model of an organism or community that the file does not name. It holds 3 reactions and 1 gene.

1. ATP:lipoate adenylyltransferase, EC 6.3.1.20
   ATP + Lipoate -> PPi + Lipoyl-AMP  (cytosol)
   Genes: FZTC01000014_1_131
   KEGG R07770; MetaNetX MNXR101081

2. rxn07585, EC 6.3.1.20
   Apoprotein + Lipoyl-AMP -> 2 H+ + AMP + Protein N6-(lipoyl)lysine  (cytosol)
   Genes: FZTC01000014_1_131
   KEGG R07771; MetaNetX MNXR111358

3. ATP:lipoate adenylyltransferase, EC 6.3.1.20
   ATP + (R)-Lipoic acid -> PPi + Lipoyl-AMP  (cytosol)
   Genes: FZTC01000014_1_131